A KEGG organism pathway
Organism: Alteromonas macleodii ATCC 27126 (Prokaryotes > Bacteria > other Gammaproteobacteria > Alteromonas)
Derived from the reference map by orthology, which does not show that the pathway is active here.

Reactions:
Geraniol => Geranial. Geraniol + NADP+ <=> Geranial + NADPH + H+ (R03581, EC 1.1.1.183). Catalysed by alcohol/geraniol dehydrogenase (NADP+): MASE_06850.
3-Hydroxy-3-(4-methylpent-3-en-1-yl)glutaryl-CoA => 7-Methyl-3-oxo-6-octenoyl-CoA. 3-Hydroxy-3-(4-methylpent-3-en-1-yl)glutaryl-CoA <=> 7-Methyl-3-oxo-6-octenoyl-CoA + Acetate (R08090, EC 4.1.3.4). Catalysed by hydroxymethylglutaryl-CoA lyase: MASE_07615.
7-Methyl-3-oxo-6-octenoyl-CoA => 5-Methylhex-4-enoyl-CoA. 7-Methyl-3-oxo-6-octenoyl-CoA + CoA <=> 5-Methylhex-4-enoyl-CoA + Acetyl-CoA (R08091, EC 2.3.1.16). Catalysed by acetyl-CoA acyltransferase: fadA (MASE_02310), fadI (MASE_05795), MASE_08000.
(2E)-5-Methylhexa-2,4-dienoyl-CoA => 3-Hydroxy-5-methylhex-4-enoyl-CoA. (2E)-5-Methylhexa-2,4-dienoyl-CoA + H2O <=> 3-Hydroxy-5-methylhex-4-enoyl-CoA (R08093, EC 4.2.1.17). Catalysed by 3-hydroxyacyl-CoA dehydrogenase / enoyl-CoA hydratase / 3-hydroxybutyryl-CoA epimerase: fadJ (MASE_05800); 3-hydroxyacyl-CoA dehydrogenase / enoyl-CoA hydratase / 3-hydroxybutyryl-CoA epimerase / enoyl-CoA isomerase: fadB (MASE_02315).
3-Hydroxy-5-methylhex-4-enoyl-CoA => 5-Methyl-3-oxo-4-hexenoyl-CoA. 3-Hydroxy-5-methylhex-4-enoyl-CoA + NAD+ <=> 5-Methyl-3-oxo-4-hexenoyl-CoA + NADH + H+ (R08094, EC 1.1.1.35). Catalysed by 3-hydroxyacyl-CoA dehydrogenase / enoyl-CoA hydratase / 3-hydroxybutyryl-CoA epimerase: fadJ; 3-hydroxyacyl-CoA dehydrogenase / enoyl-CoA hydratase / 3-hydroxybutyryl-CoA epimerase / enoyl-CoA isomerase: fadB.
5-Methyl-3-oxo-4-hexenoyl-CoA => 3-Methylcrotonyl-CoA. 5-Methyl-3-oxo-4-hexenoyl-CoA + CoA <=> 3-Methylcrotonyl-CoA + Acetyl-CoA (R08095, EC 2.3.1.16). Catalysed by acetyl-CoA acyltransferase: fadA, fadI, MASE_08000.
cis-2-Methyl-5-isopropylhexa-2,5-dienoyl-CoA => 3-Hydroxy-2,6-dimethyl-5-methylene-heptanoyl-CoA. cis-2-Methyl-5-isopropylhexa-2,5-dienoyl-CoA + H2O <=> 3-Hydroxy-2,6-dimethyl-5-methylene-heptanoyl-CoA (R06411, EC 4.2.1.17). Catalysed by 3-hydroxyacyl-CoA dehydrogenase / enoyl-CoA hydratase / 3-hydroxybutyryl-CoA epimerase: fadJ; 3-hydroxyacyl-CoA dehydrogenase / enoyl-CoA hydratase / 3-hydroxybutyryl-CoA epimerase / enoyl-CoA isomerase: fadB.
trans-2-Methyl-5-isopropylhexa-2,5-dienoyl-CoA => 3-Hydroxy-2,6-dimethyl-5-methylene-heptanoyl-CoA. trans-2-Methyl-5-isopropylhexa-2,5-dienoyl-CoA + H2O <=> 3-Hydroxy-2,6-dimethyl-5-methylene-heptanoyl-CoA (R06412, EC 4.2.1.17). Catalysed by 3-hydroxyacyl-CoA dehydrogenase / enoyl-CoA hydratase / 3-hydroxybutyryl-CoA epimerase: fadJ; 3-hydroxyacyl-CoA dehydrogenase / enoyl-CoA hydratase / 3-hydroxybutyryl-CoA epimerase / enoyl-CoA isomerase: fadB.
Nerol => cis-Citral. Nerol + NADP+ <=> cis-Citral + NADPH + H+ (R08083, EC 1.1.1.183). Catalysed by alcohol/geraniol dehydrogenase (NADP+): MASE_06850.

This pathway is Pinene, camphor and geraniol degradation - Alteromonas macleodii ATCC 27126.
KEGG pathway amac00907
Class: Metabolism > Metabolism of terpenoids and polyketides
